Nicotinate and nicotinamide metabolism in Midichloria mitochondrii (strain IricVA)
Subsystem of Path2Models BMID000000141706, a genome-scale metabolic model of Midichloria mitochondrii (strain IricVA). It holds 15 reactions and 9 genes.
The model assigns no subsystems; reactions are grouped by the KEGG pathway of their KEGG reaction, so a group may be only a fragment of its pathway. Arrows are two-way because the pipeline did not curate directions.

reaction | equation | compartment | EC | gene rule | PMID
L-aspartate:oxygen oxidoreductase | H(+) + hydrogen peroxide + Iminoaspartate <=> dioxygen + L-aspartate(1-) | intracellular | 1.4.3.16 | MetaCyc_GI3H_993_MONOMER | -
glycerone phosphate:iminosuccinate alkyltransferase (cyclizing) | Iminoaspartate + glycerone phosphate <=> 2 H2O + quinolinate(2-) + phosphate | intracellular | 2.5.1.72 | - | -
Nicotinate-nucleotide:pyrophosphate phosphoribosyltransferase (carboxylating) | 2 H(+) + 5-phosphoribosyl diphosphate + quinolinate(2-) <=> diphosphate(3-) + CO(2) + nicotinate beta-D-ribonucleotide | intracellular | 2.4.2.19 | - | -
ATP:nicotinamide-nucleotide adenylyltransferase | H(+) + nicotinate beta-D-ribonucleotide + ATP <=> diphosphate(3-) + deamido-NAD(2-) | intracellular | 2.7.7.1, 2.7.7.18 | midi_00435 or MetaCyc_GI3H_435_MONOMER | -
deamido-NAD+:ammonia ligase (AMP-forming) | H(+) + diphosphate(3-) + AMP + NAD(+) <=> NH4(+) + ATP + deamido-NAD(2-) | intracellular | 6.3.1.5, 6.3.5.1 | midi_00159 or MetaCyc_GI3H_160_MONOMER | -
Deamido-NAD+:L-glutamine amido-ligase (AMP-forming) | H2O + ATP + deamido-NAD(2-) + L-glutamine zwitterion <=> H(+) + diphosphate(3-) + AMP + NAD(+) + L-glutamate | intracellular | 6.3.1.5, 6.3.5.1 | midi_00159 or MetaCyc_GI3H_160_MONOMER | -
ATP:nicotinamide-nucleotide adenylyltransferase | H(+) + ATP + beta-nicotinamide D-ribonucleotide <=> diphosphate(3-) + NAD(+) | intracellular | 2.7.7.1, 2.7.7.18 | midi_00435 | -
ATP:NAD+ 2'-phosphotransferase | H(+) + NADP(+) + ADP <=> ATP + NAD(+) | intracellular | 2.7.1.23 | midi_01057 or MetaCyc_GI3H_1056_MONOMER | -
NADPH:NAD+ oxidoreductase | NADPH + NAD(+) <=> NADH(2-) + NADP(+) | intracellular | 1.6.1.1, 1.6.1.2 | midi_01057 | -
NAD+ phosphohydrolase | H2O + NAD(+) <=> 2 H(+) + AMP + beta-nicotinamide D-ribonucleotide | intracellular | 3.6.1.22, 3.6.1.9, 6.5.1.2 | - | -
Nicotinamide-D-ribonucleotide amidohydrolase | H2O + beta-nicotinamide D-ribonucleotide <=> NH4(+) + nicotinate beta-D-ribonucleotide | intracellular | 3.5.1.42 | MetaCyc_GI3H_516_MONOMER | -
Nicotinamide amidohydrolase | H2O + nicotinamide <=> NH4(+) + nicotinate | intracellular | 3.5.1.19 | MetaCyc_GI3H_835_MONOMER | -
Nicotinate D-ribonucleotide:diphosphate phosphoribosyltransferase | H(+) + nicotinate + 5-phosphoribosyl diphosphate <=> diphosphate(3-) + nicotinate beta-D-ribonucleotide | intracellular | 2.4.2.11 | - | -
Nicotinamide D-ribonucleotide phosphoribohydrolase | H2O + beta-nicotinamide D-ribonucleotide <=> H(+) + nicotinamide + D-ribose 5-phosphate | intracellular | 3.2.2.14 | - | -
NAD nucleosidase, mitochondrial | H2O + NAD(+) <=> H(+) + nicotinamide + ADP-D-ribose | intracellular | 3.2.2.5, 3.2.2.6, 3.5.1.- | - | -

Genes: midi_00435, MetaCyc_GI3H_435_MONOMER, midi_00159, MetaCyc_GI3H_160_MONOMER, midi_01057, MetaCyc_GI3H_1056_MONOMER, MetaCyc_GI3H_516_MONOMER, MetaCyc_GI3H_993_MONOMER, MetaCyc_GI3H_835_MONOMER